"Cysteine and methionine metabolism" in an organism or community that the file does not name
Subsystem of iPfu, Genome-scale metabolic model of Pyrococcus furiosus Strain DSM 3638 (zhanglab/GEM-iPfu), a genome-scale metabolic model of an organism or community that the file does not name. It holds 15 reactions and 16 genes.

reaction | equation | compartment | EC | gene rule | PMID
Cystathionine gamma-lyase (gamma-cystathionase) | L-Cysteine (Cys-L) + O-Phospho-L-homoserine <=> Phosphate + L-Cystathionine | cytosol | 2.5.1.48 | PF1266 | 16046084
L-cystathionine L-homocysteine-lyase (deaminating; pyruvate-forming) | H2O + L-Cystathionine <=> Ammonia + Pyruvate (Pyr) + L-Homocysteine | cytosol | 4.4.1.13 | PF1266 | 16046084
S-Adenosyl-L-homocysteine hydrolase | H2O + S-Adenosyl-L-homocysteine <=> L-Homocysteine + Adenosine | cytosol | 3.3.1.1 | PF0343 | -
L-Cysteine:NADP+ oxidoreductase (Pdo and TrxR) | NADP + 2 L-Cysteine (Cys-L) => NADPH + Proton (H+) + L-Cystine | cytosol | 1.8.1.6 | PF1422 and PF0094 | 26727899
L-Cysteine:NAD+ oxidoreductase (TrxR and Pdo) | NAD + 2 L-Cysteine (Cys-L) => NADH + Proton (H+) + L-Cystine | cytosol | 1.8.1.6 | PF1422 and PF0094 | 26727899
Protein-dithiol:NAD+ oxidoreductase (Pdo) | NAD + Protein dithiol (Pdo-ox) => NADH + Proton (H+) + Protein disulfide (Pdo-red) | cytosol | 1.8.1.8 | PF0094 | 26727899
Protein-dithiol:NADP+ oxidoreductase (Pdo) | NADP + Protein dithiol (Pdo-ox) => NADPH + Proton (H+) + Protein disulfide (Pdo-red) | cytosol | 1.8.1.8 | PF0094 | 26727899
S-methyl-5-thioadenosine amidohydrolase | H2O + 5-Methylthioadenosine <=> Ammonia + 5'-S-Methyl-5'-thioinosine | cytosol | 3.5.4.31 | PF1538 | -
GDP-dependent 3-Methylthiopropionate:CoA synthetase (ACS2-G, ACS3-G, ACS4-G, ACS5-G) | Phosphate + GDP + 3-(Methylthio)propanoyl-CoA => Coenzyme A (CoA) + GTP + 3-(Methylthio)propanoate | cytosol | 6.2.1.13 | PF1787 and (PF1838 or PF1085 or PF0233 or PF0532) | 24669200
ADP-dependent 3-Methylthiopropionate:CoA synthetase (ACS2-A, ACS3-A, ACS4-A, ACS5-A) | ADP + Phosphate + 3-(Methylthio)propanoyl-CoA => ATP + Coenzyme A (CoA) + 3-(Methylthio)propanoate | cytosol | 6.2.1.13 | PF1837 and (PF1838 or PF1085 or PF0233 or PF0532) | 24669200
2-aminobutanoate:2-oxoglutarate aminotransferase (BcAT) | 2-Oxoglutarate (Akg) + (S)-2-Aminobutanoate <=> L-Glutamic acid (Glu-L) + 2-Oxobutanoate | cytosol | 2.6.1.- | PF0121 | 24687296
GDP-dependent Thioglycolate:CoA synthetase (ACS1-G, ACS5-G) | Phosphate + GDP + Thioglycolyl-CoA => Coenzyme A (CoA) + GTP + Thioglycolate | cytosol | 6.2.1.13 | PF1787 and (PF1838 or PF1540) | 24669200
Methionine aminopeptidase | H2O + methionine dipeptide <=> L-Methionine (Met-L) + Proteinogenic amino acid | cytosol | 3.4.19.5 | PF0541 | -
ATP:L-methionine S-adenosyltransferase | H2O + ATP + L-Methionine (Met-L) => Phosphate + Diphosphate + S-Adenosyl-L-methionine (SAM) | cytosol | 2.5.1.6 | PF1866 | -
S-adenosyl-L-methionine:DNA (cytosine-5-)-methyltransferase | S-Adenosyl-L-methionine (SAM) + DNA cytosine <=> S-Adenosyl-L-homocysteine + DNA 5-methylcytosine | cytosol | 2.1.1.37 | PF0049 | -

Genes: PF1266, PF1422, PF0094, PF1866, PF0343, PF0049, PF1538, PF1787, PF1838, PF1085, PF0233, PF0532, PF1837, PF0121, PF1540, PF0541